C_acetobutylicum (DriesClose/Validation-PaRMMoSaHN): wax esters biosynthesis II
Organism: an organism or community that the file does not name
33 reactions.

1. Butanoate:CoA ligase (AMP-forming) (rxn00873_c0), EC 6.2.1.3
   ATP + CoA + Butyrate => PPi + H+ + AMP + Butyryl-CoA  (cytosol)

2. Palmitate:CoA ligase (AMP-forming) (rxn00947_c0), EC 6.2.1.3
   ATP + CoA + Palmitate => PPi + H+ + AMP + Palmitoyl-CoA  (cytosol)

3. FACOAL140(ISO) (rxn05247_c0), EC 6.2.1.3
   ATP + CoA + fa1 => PPi + AMP + fa1coa  (cytosol)

4. FACOAL150(anteiso) (rxn05248_c0), EC 6.2.1.3
   ATP + CoA + fa4 => PPi + AMP + fa4coa  (cytosol)

5. FACOAL150(ISO) (rxn05249_c0), EC 6.2.1.3
   ATP + CoA + fa3 => PPi + AMP + fa3coa  (cytosol)

6. FACOAL160(ISO) (rxn05250_c0), EC 6.2.1.3
   ATP + CoA + fa6 => PPi + AMP + fa6coa  (cytosol)

7. FACOAL170(anteiso) (rxn05251_c0), EC 6.2.1.3
   ATP + CoA + fa12 => PPi + AMP + fa12coa  (cytosol)

8. FACOAL170(ISO) (rxn05252_c0), EC 6.2.1.3
   ATP + CoA + fa11 => PPi + AMP + fa11coa  (cytosol)

9. acyl-coenzyme A ligase (rxn05736_c0), EC 6.2.1.3
   ATP + CoA + Myristic acid => PPi + H+ + AMP + Myristoyl-CoA  (cytosol)

10. fatty-acid-CoA ligase (decanoate transport via vectoral Co-A coupling) (rxn08448_c0), EC 6.2.1.3
   ATP [cytosol] + CoA [cytosol] + H+ [extracellular space] + Decanoate [extracellular space] => PPi [cytosol] + 2 H+ [cytosol] + AMP [cytosol] + Decanoyl-CoA [cytosol]

11. fatty-acid-CoA ligase (dodecanoate transport via vectoral Co-A coupling) (rxn08449_c0), EC 6.2.1.3
   ATP [cytosol] + CoA [cytosol] + H+ [extracellular space] + ddca [extracellular space] => PPi [cytosol] + 2 H+ [cytosol] + AMP [cytosol] + Lauroyl-CoA [cytosol]

12. fatty-acid-CoA ligase (tetradecanoate transport via vectoral Co-A coupling) (rxn08450_c0), EC 6.2.1.3
   ATP [cytosol] + CoA [cytosol] + H+ [extracellular space] + Myristic acid [extracellular space] => PPi [cytosol] + 2 H+ [cytosol] + AMP [cytosol] + Myristoyl-CoA [cytosol]

13. fatty-acid-CoA ligase (tetradecenoate transport via vectoral Co-A coupling) (rxn08451_c0), EC 6.2.1.3
   ATP [cytosol] + CoA [cytosol] + H+ [extracellular space] + tetradecenoate [extracellular space] => PPi [cytosol] + H+ [cytosol] + AMP [cytosol] + Tetradecenoyl-CoA [cytosol]

14. fatty-acid-CoA ligase (hexadecanoate transport via vectoral Co-A coupling) (rxn08452_c0), EC 6.2.1.3
   ATP [cytosol] + CoA [cytosol] + H+ [extracellular space] + Palmitate [extracellular space] => PPi [cytosol] + 2 H+ [cytosol] + AMP [cytosol] + Palmitoyl-CoA [cytosol]

15. fatty-acid-CoA ligase (hexadecenoate transport via vectoral Co-A coupling) (rxn08453_c0), EC 6.2.1.3
   ATP [cytosol] + CoA [cytosol] + H+ [extracellular space] + hexadecenoate [extracellular space] => PPi [cytosol] + H+ [cytosol] + AMP [cytosol] + Hexadecenoyl-CoA [cytosol]

16. fatty-acid-CoA ligase (octadecanoate transport via vectoral Co-A coupling) (rxn08454_c0), EC 6.2.1.3
   ATP [cytosol] + CoA [cytosol] + H+ [extracellular space] + ocdca [extracellular space] => PPi [cytosol] + 2 H+ [cytosol] + AMP [cytosol] + strcoa [cytosol]

17. fatty-acid-CoA ligase (octadecenoate transport via vectoral Co-A coupling) (rxn08455_c0), EC 6.2.1.3
   ATP [cytosol] + CoA [cytosol] + H+ [extracellular space] + octadecenoate [extracellular space] => PPi [cytosol] + H+ [cytosol] + AMP [cytosol] + Octadecenoyl-CoA [cytosol]

18. fatty-acid-CoA ligase (hexanoate transport via vectoral Co-A coupling) (rxn08456_c0), EC 6.2.1.3
   ATP [cytosol] + CoA [cytosol] + H+ [extracellular space] + Hexanoate [extracellular space] => PPi [cytosol] + 2 H+ [cytosol] + AMP [cytosol] + Hexanoyl-CoA [cytosol]

19. fatty-acid-CoA ligase (octanoate transport via vectoral Co-A coupling) (rxn08457_c0), EC 6.2.1.3
   ATP [cytosol] + CoA [cytosol] + H+ [extracellular space] + octanoate [extracellular space] => PPi [cytosol] + 2 H+ [cytosol] + AMP [cytosol] + Octanoyl-CoA [cytosol]

20. octanoyl-CoA ligase (rxn09444_c0), EC 6.2.1.3
   ATP + CoA + octanoate => PPi + H+ + AMP + Octanoyl-CoA  (cytosol)

21. fatty-acid--CoA ligase (octadecynoate) (rxn09447_c0), EC 6.2.1.3
   ATP + CoA + octadecynoate => PPi + AMP + Octadecynoyl-CoA  (cytosol)

22. acyl-coenzyme A ligase (rxn09449_c0), EC 6.2.1.3
   ATP + CoA + ocdca => PPi + H+ + AMP + strcoa  (cytosol)

23. acyl-coenzyme A ligase (rxn09452_c0), EC 6.2.1.3
   ATP + CoA + ddca => PPi + H+ + AMP + Lauroyl-CoA  (cytosol)

24. fatty-acid--CoA ligase (decanoate), peroxisomal (rxn09453_c0), EC 6.2.1.3
   ATP + CoA + Decanoate => PPi + H+ + AMP + Decanoyl-CoA  (cytosol)

25. fatty-acid--CoA ligase (Iso-C16:1) (rxn10019_c0), EC 6.2.1.3
   ATP + CoA + Fatty acid (Iso-C16:1) <=> PPi + H+ + AMP + Iso-C16:1 CoA  (cytosol)

26. fatty-acid--CoA ligase (anteiso-C17:1) (rxn10020_c0), EC 6.2.1.3
   ATP + CoA + Fatty acid (Anteiso-C17:1) <=> PPi + H+ + AMP + Anteiso-C17:1 CoA  (cytosol)

27. fatty-acid--CoA ligase (Iso-C17:1) (rxn10021_c0), EC 6.2.1.3
   ATP + CoA + Fatty acid (Iso-C17:1) <=> PPi + H+ + AMP + Iso-C17:1 CoA  (cytosol)

28. fatty-acid--CoA ligase (Iso-C14:0) (rxn10404_c0), EC 6.2.1.3
   ATP + CoA + fa1 => PPi + AMP + Iso-C14:0 CoA  (cytosol)

29. fatty-acid--CoA ligase (anteiso-C15:0) (rxn10405_c0), EC 6.2.1.3
   ATP + CoA + fa4 => PPi + AMP + Anteiso-C15:0 CoA  (cytosol)

30. fatty-acid--CoA ligase (Iso-C15:0) (rxn10406_c0), EC 6.2.1.3
   ATP + CoA + fa3 => PPi + AMP + Iso-C15:0 CoA  (cytosol)

31. fatty-acid--CoA ligase (Iso-C16:0) (rxn10407_c0), EC 6.2.1.3
   ATP + CoA + fa6 => PPi + AMP + Iso-C16:0 CoA  (cytosol)

32. fatty-acid--CoA ligase (Iso-C17:0) (rxn10409_c0), EC 6.2.1.3
   ATP + CoA + fa11 => PPi + AMP + Iso-C17:0 CoA  (cytosol)

33. acyl coa transferase (c18:1(c9)) (rxn12282_c0), EC 6.2.1.3
   ATP + CoA + Oleate => PPi + H+ + AMP + cis-octadec-9-enoyl-coa  (cytosol)